Toluene degradation in Hoylesella timonensis 4401737 = DSM 22865 = JCM 15640
Subsystem of 1122992.3 (emmamglass/bacterialvaginosis_interactions), a genome-scale metabolic model of Hoylesella timonensis 4401737 = DSM 22865 = JCM 15640. It holds 4 reactions and 2 genes.
The model file names no subsystems; reactions are grouped by the subsystem or pathway that their identifiers have in BiGG, VMH, KEGG or MetaCyc, so a group may be only a fragment of its pathway.
Gene identifiers with a prefix, such as achi:CDG60_14320, appear to be sequence matches in KEGG and can belong to other species.

- Toluol + NADPH + O2 + H+ → o-Cresol + H2O + NADP in the cytosol. Toluene,NADPH:oxogen oxidoreductase (2-hydroxylating) (EC 1.14.13.7), encoded by achi:CDG60_14320.
- NADPH + O2 + H+ + o-Cresol → H2O + NADP + 3-Methylcatechol in the cytosol. o-Cresol,NADPH:oxogen oxidoreductase (2-hydroxylating) (EC 1.14.13.7), encoded by achi:CDG60_14320.
- 2-Chloro-5-methyl-cis-dienelactone + H2O ⇌ 2-Chloro-5-methylmaleylacetate + H+ in the cytosol. Dienelactone Hydrolase (EC 3.1.1.45), encoded by thc:TCCBUS3UF1_17280.
- 3-Chloro-2-methylmaleylacetate + H+ → 3-Chloro-2-methyldienelactone + H2O in the cytosol. Dienelactone Hydrolase (EC 3.1.1.45), encoded by thc:TCCBUS3UF1_17280.

Genes: achi:CDG60_14320, thc:TCCBUS3UF1_17280